AGORA2 Klebsiella pneumoniae subsp pneumoniae KPNIH6: Fluorobenzoate degradation
Organism: Klebsiella pneumoniae subsp pneumoniae KPNIH6
10 reactions and 4 genes.
Reactions are grouped by the subsystem they have in other AGORA2 strains.

1. 2-fluorobenzoate,NADH:oxygen oxidoreductase (1,2-hydroxylating) (2FBZOR)
   2-Fluorobenzoate + H+ + NADH + O2 => 2-Fluorocyclohexadiene-cis,cis-1,2-diol-1-carboxylate + NAD+  (cytoplasm)
   Genes: WP_004151769.1

2. 2-fluorobenzoate,NADH:oxygen oxidoreductase (1,2-hydroxylating) (2FBZTOR)
   2-Fluorobenzoate + H+ + NADH + O2 => 6-Fluorocyclohexadiene-cis,cis-1,2-diol-1-carboxylate + NAD+  (cytoplasm)
   Genes: WP_004151769.1

3. 3-fluorobenzoate,NADH:oxygen oxidoreductase (1,2-hydroxylating) (3FBZOR)
   3-Fluorobenzoate + H+ + NADH + O2 => 3-Fluorocyclohexadiene-cis,cis-1,2-diol-1-carboxylate + NAD+  (cytoplasm)
   Genes: WP_004151769.1

4. 3-fluorocyclohexadiene-cis,cis-1,2-diol-1-carboxylate:NAD+oxidoreductase (decarboxylating) (3FCHDCOR)
   3-Fluorocyclohexadiene-cis,cis-1,2-diol-1-carboxylate + NAD+ => 3-Fluorocatechol + CO2 + NADH  (cytoplasm)
   Genes: WP_002893888.1

5. 3-fluorocatechol:oxygen 1,2-oxidoreductase (3FCHLOR)
   3-Fluorocatechol + O2 <=> 2-Fluoro-cis,cis-muconate + 2 H+  (cytoplasm)
   Genes: WP_002906469.1 or KPNIH6_RS14325

6. 3-fluorobenzoate,NADH:oxygen oxidoreductase (1,2-hydroxylating) (3FBZTOR)
   3-Fluorobenzoate + H+ + NADH + O2 => 5-Fluorocyclohexadiene-cis,cis-1,2-diol-1-carboxylate + NAD+  (cytoplasm)
   Genes: WP_004151769.1

7. 5-Fluorocyclohexadiene-cis,cis-1,2-diol-1-carboxylate:NAD+oxidoreductase (decarboxylating) (5FCHDCOR)
   5-Fluorocyclohexadiene-cis,cis-1,2-diol-1-carboxylate + NAD+ <=> 4-Fluorocatechol + CO2 + NADH  (cytoplasm)
   Genes: WP_002893888.1

8. 4-fluorocyclohexadiene-cis,cis-1,2-diol-1-carboxylate:NAD+oxidoreductase (decarboxylating) (4FCHDCOR)
   4-Fluorocyclohexadiene-cis,cis-1,2-diol-1-carboxylate + NAD+ <=> 4-Fluorocatechol + CO2 + NADH  (cytoplasm)
   Genes: WP_002893888.1

9. 4-fluorocatechol:oxygen 1,2-oxidoreductase (4FCHLOR)
   4-Fluorocatechol + O2 <=> 3-Fluoro-cis,cis-muconate + 2 H+  (cytoplasm)
   Genes: KPNIH6_RS14325 or WP_002906469.1

10. 4-fluorobenzoate,NADH:oxygen oxidoreductase (1,2-hydroxylating) (4FBZOR)
   4-Fluorobenzoate + H+ + NADH + O2 => 4-Fluorocyclohexadiene-cis,cis-1,2-diol-1-carboxylate + NAD+  (cytoplasm)
   Genes: WP_004151769.1